# Arginine biosynthesis - Streptococcus pneumoniae SPN994038 (serotype 3)
KEGG pathway spnm00220
Organism: Streptococcus pneumoniae SPN994038 (serotype 3) (Prokaryotes > Bacteria > Bacilli > Streptococcus)
Derived from the reference map by orthology, which does not show that the pathway is active here.
Class: Metabolism > Amino acid metabolism

Ornithine-ammonia cycle (module M00978, partly present)
1) Ammonia => L-Glutamine. ATP + L-Glutamate + Ammonia <=> ADP + Orthophosphate + L-Glutamine (R00253, EC 6.3.1.2). Catalysed by glutamine synthetase: glnA (SPN994038_04570).
2) L-Glutamine => Carbamoyl phosphate. 2 ATP + L-Glutamine + HCO3- + H2O <=> 2 ADP + Orthophosphate + L-Glutamate + Carbamoyl phosphate (R00575, EC 6.3.5.5). Catalysed by carbamoyl-phosphate synthase large subunit: carB (SPN994038_11290); carbamoyl-phosphate synthase small subunit: carA (SPN994038_11300).
3) Carbamoyl phosphate => L-Citrulline. Carbamoyl phosphate + L-Ornithine <=> Orthophosphate + L-Citrulline (R01398, EC 2.1.3.3). Catalysed by ornithine carbamoyltransferase: arcB (SPN994038_18880).
4) L-Citrulline => N-(L-Arginino)succinate. Reaction R01954. No gene is listed for this step.
5) N-(L-Arginino)succinate => L-Arginine. Reaction R01086. No gene is listed for this step.
6) L-Arginine => CO2 + Ammonia. Reaction R13308. No gene is listed for this step.

Further reactions
N-Acetyl-L-glutamate 5-semialdehyde => N-Acetylornithine. N-Acetylornithine + 2-Oxoglutarate <=> N-Acetyl-L-glutamate 5-semialdehyde + L-Glutamate (R02283, EC 2.6.1.11). Catalysed by acetylornithine/N-succinyldiaminopimelate aminotransferase: SPN994038_09480.
Ammonia <=> Carbamoyl phosphate. ATP + Ammonia + HCO3- <=> ADP + Carbamoyl phosphate + H2O (R00150, EC 2.7.2.2). Catalysed by carbamate kinase: arcC (SPN994038_18890).
L-Glutamate <=> Ammonia. L-Glutamate + NADP+ + H2O <=> 2-Oxoglutarate + Ammonia + NADPH + H+ (R00248, EC 1.4.1.4). Catalysed by glutamate dehydrogenase (NADP+): gdh (SPN994038_11550).
L-Arginine <=> L-Citrulline. L-Arginine + H2O <=> L-Citrulline + Ammonia (R00552, EC 3.5.3.6). Catalysed by arginine deiminase: arcA (SPN994038_18870).
L-Glutamine => Ammonia. L-Glutamine + H2O <=> L-Glutamate + Ammonia (R00256, EC 6.3.5.5). Catalysed by carbamoyl-phosphate synthase large subunit: carB; carbamoyl-phosphate synthase small subunit: carA.
2-Oxoglutarate => L-Glutamate. L-Alanine + 2-Oxoglutarate <=> Pyruvate + L-Glutamate (R00258, EC 2.6.1.2). Catalysed by alanine-synthesizing transaminase: SPN994038_17460.
